One subsystem of Lactobacillus salivarius strain gul1 (Tjmoutinho/Lactobacillus), a genome-scale metabolic model of Ligilactobacillus salivarius: 6 reactions and 1 gene.
The model file names no subsystems; reactions are grouped by the subsystem or pathway that their identifiers have in BiGG, VMH, KEGG or MetaCyc, so a group may be only a fragment of its pathway.

reaction | equation | compartment | EC | gene rule | PMID
hydroxycinnamoyl-CoA:anthocyanidin 3,5-diglucoside 5-O-glucoside-6'''-O-hydroxycinnamoyltransferase | 4-Coumaroyl-CoA + Pelargonin ⇌ CoA + Pelargonidin 3-O-beta-D-glucoside 5-O-(6-coumaroyl-beta-D-glucoside) | cytosol | 2.3.1.153 | 1624__SBML_DOT9SBML_DOT__peg_._1161 | -
hydroxycinnamoyl-CoA:anthocyanidin 3,5-diglucoside 5-O-glucoside-6'''-O-hydroxycinnamoyltransferase | Caffeoyl-CoA + Cyanin ⇌ CoA + Cyanidin 3-glucoside 5-caffeoylglucoside | cytosol | 2.3.1.153 | 1624__SBML_DOT9SBML_DOT__peg_._1161 | -
hydroxycinnamoyl-CoA:anthocyanidin 3,5-diglucoside 5-O-glucoside-6'''-O-hydroxycinnamoyltransferase | Caffeoyl-CoA + Delphin ⇌ CoA + Delphinidin 3-glucoside 5-caffoyl-glucoside | cytosol | 2.3.1.153 | 1624__SBML_DOT9SBML_DOT__peg_._1161 | -
hydroxycinnamoyl-CoA:anthocyanidin 3,5-diglucoside 5-O-glucoside-6'''-O-hydroxycinnamoyltransferase | 4-Coumaroyl-CoA + Delphin ⇌ CoA + Delphinidin 3-O-beta-D-glucoside 5-O-(6-coumaroyl-beta-D-glucoside) | cytosol | 2.3.1.153 | 1624__SBML_DOT9SBML_DOT__peg_._1161 | -
hydroxycinnamoyl-CoA:anthocyanidin 3,5-diglucoside 5-O-glucoside-6'''-O-hydroxycinnamoyltransferase | Caffeoyl-CoA + Pelargonin ⇌ CoA + Pelargonidin 3-glucoside 5-caffeoylglucoside | cytosol | 2.3.1.153 | 1624__SBML_DOT9SBML_DOT__peg_._1161 | -
hydroxycinnamoyl-CoA:anthocyanidin 3,5-diglucoside 5-O-glucoside-6'''-O-hydroxycinnamoyltransferase | 4-Coumaroyl-CoA + Cyanin ⇌ CoA + Cyanidin 3-O-beta-D-glucoside 5-O-(6-coumaroyl-beta-D-glucoside) | cytosol | 2.3.1.153 | 1624__SBML_DOT9SBML_DOT__peg_._1161 | -

Subsystem: Anthocyanin biosynthesis